Valine, leucine and isoleucine biosynthesis in Collinsella sp. An307
Subsystem of 1965630.0 (lanl/friendlyNets), a genome-scale metabolic model of Collinsella sp. An307. It holds 10 reactions and 7 genes.
The model file names no subsystems; reactions are grouped by the subsystem or pathway that their identifiers have in BiGG, VMH, KEGG or MetaCyc, so a group may be only a fragment of its pathway.

1. acetyl-CoA:3-methyl-2-oxobutanoate C-acetyltransferase (thioester-hydrolysing, carboxymethyl-forming) (rxn00902_c0), EC 2.3.3.13, 4.1.3.12
   H2O + Acetyl-CoA + 3-Methyl-2-oxobutanoate -> 2-Isopropylmalate + CoA + H+  (cytosol)
   Genes: WP_087430841.1

2. 2-Isopropylmalate hydro-lyase (rxn02789_c0), EC 4.2.1.33
   2-Isopropylmalate <-> H2O + 2-Isopropylmaleate  (cytosol)
   Genes: WP_087430843.1 or WP_239286689.1 or (WP_087430843.1 and WP_239286689.1)

3. 3-Isopropylmalate hydro-lyase (rxn02811_c0), EC 4.2.1.33
   3-Isopropylmalate <-> 2-Isopropylmaleate + H2O  (cytosol)
   Genes: WP_087430843.1 or WP_239286689.1 or (WP_087430843.1 and WP_239286689.1)

4. (R)-2,3-Dihydroxy-3-methylpentanoate:NADP+ oxidoreductase (isomerizing) (rxn03435_c0), EC 1.1.1.86
   2,3-Dihydroxy-3-methylvalerate + NADP <-> (R)-3-Hydroxy-3-methyl-2-oxopentanoate + NADPH + H+  (cytosol)
   Genes: WP_087429775.1

5. 3-Isopropylmalate:NAD+ oxidoreductase (rxn03062_c0), EC 1.1.1.85
   NAD + 3-Isopropylmalate <-> 2-isopropyl-3-oxosuccinate + NADH + H+  (cytosol)
   Genes: WP_204230593.1

6. 2-Oxo-4-methyl-3-carboxypentanoate decarboxylation (rxn01208_c0)
   H+ + 2-isopropyl-3-oxosuccinate -> CO2 + 4MOP  (cytosol)

7. (R)-2,3-Dihydroxy-3-methylpentanoate hydro-lyase (rxn03437_c0), EC 4.2.1.9
   2,3-Dihydroxy-3-methylvalerate -> H2O + 3MOP  (cytosol)
   Genes: WP_087429774.1

8. (2R,3S)-3-methylmalate:NAD+ oxidoreductase (rxn00735_c0), EC 1.1.1.85
   NADH + CO2 + 2-Oxobutyrate <-> D-erythro-3-Methylmalate + NAD  (cytosol)
   Genes: WP_204230593.1

9. (R)-2,3-Dihydroxy-3-methylbutanoate:NADP+ oxidoreductase (isomerizing) (rxn03068_c0), EC 1.1.1.86
   NADP + 2,3-Dihydroxy-isovalerate <-> 2-Oxo-3-hydroxyisovalerate + NADPH + H+  (cytosol)
   Genes: WP_087429775.1

10. pyruvate:2-oxobutanoate acetaldehydetransferase (decarboxylating) (rxn08043_c0), EC 2.2.1.6
   Pyruvate + H+ + 2-Oxobutyrate -> 2-Aceto-2-hydroxybutanoate + CO2  (cytosol)
   Genes: WP_087204453.1